A KEGG organism pathway
Organism: Xanthomonas citri pv. citri UI7 (Prokaryotes > Bacteria > other Gammaproteobacteria > Xanthomonas) (part 8 of 8)
The steps and any description are KEGG's general ones. This genome's genes are matched to them by orthology.

[Further reactions]
* L-Fucose <=> L-Fucono-1,5-lactone. L-Fucose + NAD+ <=> L-Fucono-1,5-lactone + NADH + H+ (R08926, EC 1.1.1.122). Catalysed by D-threo-aldose 1-dehydrogenase: J159_00273, J159_04315.
* L-Fucono-1,5-lactone <=> L-Fuconate. L-Fucono-1,5-lactone + H2O <=> L-Fuconate (R10689, EC 3.1.1.120). Catalysed by L-fucono-1,5-lactonase: J159_04316.
* Nitroalkane <=> Nitrite. Ethylnitronate + Oxygen + Reduced FMN <=> Acetaldehyde + Nitrite + FMN + H2O (R00025, EC 1.13.12.16). Catalysed by nitronate monooxygenase: J159_01428.
* Peptide <=> L-Proline. Peptide + H2O <=> L-Proline + Peptide (R00135, EC 3.4.11.5). Catalysed by proline iminopeptidase: J159_01032.
* 4-Carboxy-4-hydroxy-2-oxoadipate <=> Oxaloacetate. 4-Carboxy-4-hydroxy-2-oxoadipate <=> Oxaloacetate + Pyruvate (R00350, EC 4.1.3.17). Catalysed by 4-hydroxy-4-methyl-2-oxoglutarate aldolase: J159_04282.
* 4-Hydroxy-2-oxoglutarate <=> Glyoxylate. 4-Hydroxy-2-oxoglutarate <=> Pyruvate + Glyoxylate (R00470, EC 4.1.3.42). Catalysed by 2-dehydro-3-deoxyphosphogluconate aldolase / (4S)-4-hydroxy-2-oxoglutarate aldolase: J159_02214.
* L-Asparagine <=> L-Aspartate. L-Asparagine + H2O <=> L-Aspartate + Ammonia (R00485, EC 3.5.1.1). Catalysed by L-asparaginase: J159_01055; L-asparaginase / beta-aspartyl-peptidase: J159_00364.
* L-Asparagine <=> L-Aspartate. ATP + L-Aspartate + L-Glutamine + H2O <=> AMP + Diphosphate + L-Asparagine + L-Glutamate (R00578, EC 6.3.5.4). Catalysed by asparagine synthase (glutamine-hydrolysing): J159_00161, J159_00169, J159_01576, J159_01618.
* ITP <=> IMP. ITP + H2O <=> IMP + Diphosphate (R00720, EC 3.6.1.66). Catalysed by XTP/dITP diphosphohydrolase: J159_03559; nucleoside triphosphate diphosphatase: J159_03226.
* ITP <=> IDP. ATP + IDP <=> ADP + ITP (R00722, EC 2.7.4.6). Catalysed by nucleoside-diphosphate kinase: J159_02162.
* Ethanol <=> Acetaldehyde. Ethanol + NADP+ <=> Acetaldehyde + NADPH + H+ (R00746, EC 1.1.1.2). Catalysed by alcohol dehydrogenase (NADP+): J159_00142.
* Ethanol <=> Acetaldehyde. Ethanol + NAD+ <=> Acetaldehyde + NADH + H+ (R00754, EC 1.1.1.1). Catalysed by alcohol dehydrogenase: J159_02991; S-(hydroxymethyl)glutathione dehydrogenase / alcohol dehydrogenase: J159_00770, J159_00854.
* D-Ribose <=> D-Ribose 5-phosphate. ATP + D-Ribose <=> ADP + D-Ribose 5-phosphate (R01051, EC 2.7.1.15). Catalysed by ribokinase: J159_00942, J159_03241.
* ADP-ribose <=> D-Ribose 5-phosphate. ADP-ribose + H2O <=> AMP + D-Ribose 5-phosphate (R01054, EC 3.6.1.13, 3.6.1.-). Catalysed by ADP-ribose diphosphatase: J159_01034; ADP compounds hydrolase: J159_03228.
* 2-Oxosuccinamate <=> Oxaloacetate. 2-Oxosuccinamate + H2O <=> Oxaloacetate + Ammonia (R00348, EC 3.5.1.3). Catalysed by omega-amidase: J159_02482.
* 5-Methylcytosine <=> Thymine. 5-Methylcytosine + H2O <=> Thymine + Ammonia (R01411, EC 3.5.4.1). Catalysed by cytosine/creatinine deaminase: J159_00757.
* 1,4-beta-D-Xylan <=> D-Xylose. D-Xylose + 1,4-beta-D-Xylan <=> 1,4-beta-D-Xylan + H2O (R01433, EC 3.2.1.37). Catalysed by xylan 1,4-beta-xylosidase: J159_01414, J159_04183, J159_04314, J159_04362.
* D-Xylose <=> D-Xylulose (R01432, EC 5.3.1.5). Catalysed by xylose isomerase: J159_01919, J159_04357.
* Cob(I)alamin <=> Cobamide coenzyme. ATP + Cob(I)alamin <=> Triphosphate + Cobamide coenzyme (R01492, EC 2.5.1.17). Catalysed by cob(I)alamin adenosyltransferase: J159_00994; cob(I)alamin adenosyltransferase: J159_03349.
* Deoxycytidine <=> dCMP. dCMP + H2O <=> Deoxycytidine + Orthophosphate (R01664, EC 3.1.3.5). Catalysed by 5'-nucleotidase: J159_01744; 5'/3'-nucleotidase: J159_01867.
* Pyridoxal <=> Pyridoxamine. Pyridoxamine + H2O + Oxygen <=> Pyridoxal + Ammonia + Hydrogen peroxide (R01710, EC 1.4.3.5). Catalysed by pyridoxamine 5'-phosphate oxidase: J159_03170.
* Pyridoxal <=> Pyridoxine. Pyridoxine + Oxygen <=> Pyridoxal + Hydrogen peroxide (R01711, EC 1.4.3.5). Catalysed by pyridoxamine 5'-phosphate oxidase: J159_03170.
* (R)-S-Lactoylglutathione <=> (R)-Lactate. (R)-S-Lactoylglutathione + H2O <=> Glutathione + (R)-Lactate (R01736, EC 3.1.2.6). Catalysed by hydroxyacylglutathione hydrolase: J159_01218.
* 2-Keto-D-gluconic acid <=> D-Gluconic acid. D-Gluconic acid + NADP+ <=> 2-Keto-D-gluconic acid + NADPH + H+ (R01739, EC 1.1.1.215). Catalysed by glyoxylate/hydroxypyruvate/2-ketogluconate reductase: J159_02889.
* O-Acetyl-L-homoserine <=> L-Homoserine. Acetyl-CoA + L-Homoserine <=> CoA + O-Acetyl-L-homoserine (R01776, EC 2.3.1.31). Catalysed by homoserine O-acetyltransferase/O-succinyltransferase: J159_02493, J159_03201.
* O-Acetyl-L-homoserine <=> L-Homocysteine. O-Acetyl-L-homoserine + Thiosulfate + Thioredoxin + H+ <=> L-Homocysteine + Sulfite + Thioredoxin disulfide + Acetate (R02026). Catalysed by cystathionine gamma-synthase: J159_03200.
* Imidazole-4-acetaldehyde <=> Imidazole-4-acetate. Imidazole-4-acetaldehyde + NAD+ + H2O <=> Imidazole-4-acetate + NADH + H+ (R04065, EC 1.2.1.3). Catalysed by aldehyde dehydrogenase (NAD+): J159_01006, J159_04369.
* N-Methylhistamine <=> Methylimidazole acetaldehyde. N-Methylhistamine + H2O + Oxygen <=> Methylimidazole acetaldehyde + Ammonia + Hydrogen peroxide (R04674, EC 1.4.3.4). Catalysed by monoamine oxidase: J159_03585.
* Arachidonate <=> Phosphatidylcholine. Phosphatidylcholine + H2O <=> 1-Acyl-sn-glycero-3-phosphocholine + Arachidonate (R01317, EC 3.1.1.4). Catalysed by phospholipase A1/A2: J159_01606.
* Nicotinamide-beta-riboside <=> Nicotinamide D-ribonucleotide. Nicotinamide D-ribonucleotide + H2O <=> Nicotinamide-beta-riboside + Orthophosphate (R02323, EC 3.1.3.5). Catalysed by 5'-nucleotidase: J159_01744; 5'/3'-nucleotidase: J159_01867.
* Nicotinamide D-ribonucleotide <=> NAD+. NAD+ + H2O <=> AMP + Nicotinamide D-ribonucleotide (R00103, EC 3.6.1.22, 3.6.1.9). Catalysed by NAD+ diphosphatase: J159_00621; nucleoside triphosphate diphosphatase: J159_03226.
* Nicotinamide D-ribonucleotide <=> NAD+. ATP + Nicotinamide D-ribonucleotide <=> Diphosphate + NAD+ (R00137, EC 2.7.7.1, 2.7.7.18). Catalysed by nicotinate-nucleotide adenylyltransferase: J159_02943; bifunctional NMN adenylyltransferase/nudix hydrolase: J159_00791.
* Nicotinamide D-ribonucleotide <=> Nicotinamide. Nicotinamide D-ribonucleotide + Diphosphate <=> Nicotinamide + 5-Phospho-alpha-D-ribose 1-diphosphate (R01271, EC 2.4.2.12). Catalysed by nicotinamide phosphoribosyltransferase: J159_00792.
* Nicotinamide D-ribonucleotide <=> Nicotinate D-ribonucleotide. Nicotinamide D-ribonucleotide + H2O <=> Nicotinate D-ribonucleotide + Ammonia (R02322, EC 3.5.1.42). Catalysed by nicotinamide-nucleotide amidase: J159_01880.
* 2,4-Diketo-3-deoxy-L-fuconate <=> (S)-Lactate. 2,4-Diketo-3-deoxy-L-fuconate + H2O <=> (S)-Lactate + Pyruvate (R10691, EC 3.7.1.26). Catalysed by 2,4-didehydro-3-deoxy-L-rhamnonate hydrolase: J159_04318.
* Deoxyuridine <=> dUMP. ATP + Deoxyuridine <=> ADP + dUMP (R02099, EC 2.7.1.21). Catalysed by thymidine kinase: J159_04412.
* Deoxyuridine <=> dUMP. dUMP + H2O <=> Deoxyuridine + Orthophosphate (R02102, EC 3.1.3.5). Catalysed by 5'-nucleotidase: J159_01744; 5'/3'-nucleotidase: J159_01867.
* (R)-S-Lactoylglutathione <=> Methylglyoxal. (R)-S-Lactoylglutathione <=> Glutathione + Methylglyoxal (R02530, EC 4.4.1.5). Catalysed by lactoylglutathione lyase: J159_03789.
* beta-D-Fructose 6-phosphate <=> alpha-D-Glucose 6-phosphate. alpha-D-Glucose 6-phosphate <=> beta-D-Fructose 6-phosphate (R02740, EC 5.3.1.9). Catalysed by glucose-6-phosphate isomerase: J159_01933.
* 2-Deoxy-D-ribose 5-phosphate <=> Deoxyribose. 2-Deoxy-D-ribose 5-phosphate + ADP <=> Deoxyribose + ATP (R02750, EC 2.7.1.15). Catalysed by ribokinase: J159_00942, J159_03241.
* 3-Oxoacyl-[acyl-carrier protein] <=> (3R)-3-Hydroxyacyl-[acyl-carrier protein]. (3R)-3-Hydroxyacyl-[acyl-carrier protein] + NADP+ <=> 3-Oxoacyl-[acyl-carrier protein] + NADPH + H+ (R02767, EC 1.1.1.100). Catalysed by 3-oxoacyl-[acyl-carrier protein] reductase: J159_00196, J159_00503, J159_01258, J159_02276, J159_04218.
* (3R)-3-Hydroxyacyl-[acyl-carrier protein] <=> trans-2,3-Dehydroacyl-[acyl-carrier protein]. (3R)-3-Hydroxyacyl-[acyl-carrier protein] <=> trans-2,3-Dehydroacyl-[acyl-carrier protein] + H2O (R10208, EC 4.2.1.59). Catalysed by 3-hydroxyacyl-[acyl-carrier protein] dehydratase / trans-2-decenoyl-[acyl-carrier protein] isomerase: J159_03781; 3-hydroxyacyl-[acyl-carrier-protein] dehydratase: J159_01552.
* UDP-N-acetylmuramoyl-L-alanyl-gamma-D-glutamyl-L-lysine <=> UDPMurNAc(oyl-L-Ala-D-gamma-Glu-L-Lys-D-Ala-D-Ala). ATP + UDP-N-acetylmuramoyl-L-alanyl-gamma-D-glutamyl-L-lysine + D-Alanyl-D-alanine <=> ADP + Orthophosphate + UDPMurNAc(oyl-L-Ala-D-gamma-Glu-L-Lys-D-Ala-D-Ala) (R04573, EC 6.3.2.10). Catalysed by UDP-N-acetylmuramoyl-tripeptide--D-alanyl-D-alanine ligase: J159_00898.
* UDPMurNAc(oyl-L-Ala-D-gamma-Glu-L-Lys-D-Ala-D-Ala) <=> MurAc(oyl-L-Ala-D-gamma-Glu-L-Lys-D-Ala-D-Ala)-diphospho-undecaprenol. UDPMurNAc(oyl-L-Ala-D-gamma-Glu-L-Lys-D-Ala-D-Ala) + di-trans,poly-cis-Undecaprenyl phosphate <=> UMP + MurAc(oyl-L-Ala-D-gamma-Glu-L-Lys-D-Ala-D-Ala)-diphospho-undecaprenol (R05629, EC 2.7.8.13). Catalysed by phospho-N-acetylmuramoyl-pentapeptide-transferase: J159_00899.
* MurAc(oyl-L-Ala-D-gamma-Glu-L-Lys-D-Ala-D-Ala)-diphospho-undecaprenol <=> Undecaprenyl-diphospho-N-acetylmuramoyl-(N-acetylglucosamine)-L-alanyl-gamma-D-glutamyl-L-lysyl-D-alanyl-D-alanine. MurAc(oyl-L-Ala-D-gamma-Glu-L-Lys-D-Ala-D-Ala)-diphospho-undecaprenol + UDP-N-acetyl-alpha-D-glucosamine <=> Undecaprenyl-diphospho-N-acetylmuramoyl-(N-acetylglucosamine)-L-alanyl-gamma-D-glutamyl-L-lysyl-D-alanyl-D-alanine + UDP (R05662, EC 2.4.1.227). Catalysed by UDP-N-acetylglucosamine--N-acetylmuramyl-(pentapeptide) pyrophosphoryl-undecaprenol N-acetylglucosamine transferase: J159_00901.
* XTP <=> Xanthosine 5'-phosphate. XTP + H2O <=> Xanthosine 5'-phosphate + Diphosphate (R02720, EC 3.6.1.66). Catalysed by XTP/dITP diphosphohydrolase: J159_03559.
* 5-Hydroxyindoleacetaldehyde <=> Serotonin. Serotonin + H2O + Oxygen <=> 5-Hydroxyindoleacetaldehyde + Ammonia + Hydrogen peroxide (R02908, EC 1.4.3.4). Catalysed by monoamine oxidase: J159_03585.
* Pantetheine <=> Pantetheine 4'-phosphate. ATP + Pantetheine <=> ADP + Pantetheine 4'-phosphate (R02971, EC 2.7.1.33). Catalysed by type III pantothenate kinase: J159_04145.
* UDP-N-acetylmuramoyl-L-alanine <=> UDP-N-acetylmuramate. ATP + UDP-N-acetylmuramate + L-Alanine <=> ADP + Orthophosphate + UDP-N-acetylmuramoyl-L-alanine (R03193, EC 6.3.2.8). Catalysed by UDP-N-acetylmuramate--alanine ligase: J159_00902.
* O-Acetyl-L-homoserine <=> L-Cystathionine. O-Acetyl-L-homoserine + L-Cysteine <=> L-Cystathionine + Acetate (R03217, EC 2.5.1.48). Catalysed by cystathionine gamma-synthase: J159_03200.
* 4-Trimethylammoniobutanal <=> 4-Trimethylammoniobutanoate. 4-Trimethylammoniobutanal + NAD+ + H2O <=> 4-Trimethylammoniobutanoate + NADH + H+ (R03283, EC 1.2.1.3). Catalysed by aldehyde dehydrogenase (NAD+): J159_01006, J159_04369.
* 2-Carboxy-2,5-dihydro-5-oxofuran-2-acetate <=> 3-Carboxy-cis,cis-muconate (R03307, EC 5.5.1.2). Catalysed by 3-carboxy-cis,cis-muconate cycloisomerase: J159_00488.
* 3-Carboxy-cis,cis-muconate <=> 3,4-Dihydroxybenzoate. 3,4-Dihydroxybenzoate + Oxygen <=> 3-Carboxy-cis,cis-muconate (R01631, EC 1.13.11.3). Catalysed by protocatechuate 3,4-dioxygenase, alpha subunit: J159_00487; protocatechuate 3,4-dioxygenase, beta subunit: J159_00486.
* 2-Carboxy-2,5-dihydro-5-oxofuran-2-acetate <=> 2-Oxo-2,3-dihydrofuran-5-acetate. 2-Carboxy-2,5-dihydro-5-oxofuran-2-acetate <=> 2-Oxo-2,3-dihydrofuran-5-acetate + CO2 (R03470, EC 4.1.1.44). Catalysed by 4-carboxymuconolactone decarboxylase: J159_00490.
* 3'-AMP <=> Adenosine. 3'-AMP + H2O <=> Adenosine + Orthophosphate (R01562, EC 3.1.3.6). Catalysed by 5'/3'-nucleotidase: J159_01867.
* 3'-UMP <=> Uridine. 3'-UMP + H2O <=> Uridine + Orthophosphate (R01877, EC 3.1.3.6). Catalysed by 5'/3'-nucleotidase: J159_01867.
* Carbamate <=> Carbamoyl phosphate. ATP + Carbamate <=> ADP + Carbamoyl phosphate (R01395, EC 6.3.5.5). Catalysed by carbamoyl-phosphate synthase large subunit: J159_02007; carbamoyl-phosphate synthase small subunit: J159_02005.
* D-Allose 6-phosphate <=> D-Allulose 6-phosphate (R09030, EC 5.3.1.6). Catalysed by ribose 5-phosphate isomerase B: J159_00284.
* L-Selenocysteine <=> L-Alanine + Hydrogen selenide. L-Selenocysteine + Reduced acceptor <=> Hydrogen selenide + L-Alanine + Acceptor (R03599, EC 4.4.1.16). Catalysed by cysteine desulfurase / selenocysteine lyase: J159_03098.
* Linoleate <=> Phosphatidylcholine. Phosphatidylcholine + H2O <=> 1-Acyl-sn-glycero-3-phosphocholine + Linoleate (R07064, EC 3.1.1.4). Catalysed by phospholipase A1/A2: J159_01606.
* Glutaminyl-tRNA <=> L-Glutamine. ATP + L-Glutamine + tRNA(Gln) <=> AMP + Diphosphate + Glutaminyl-tRNA (R03652, EC 6.1.1.18). Catalysed by glutaminyl-tRNA synthetase: J159_01017.
* 2-Dehydro-3-deoxy-L-fuconate <=> L-Fuconate. L-Fuconate <=> 2-Dehydro-3-deoxy-L-fuconate + H2O (R03688, EC 4.2.1.68). Catalysed by L-fuconate dehydratase: J159_04319.
* Aminoacetone <=> Methylglyoxal. Aminoacetone + H2O + Oxygen <=> Methylglyoxal + Ammonia + Hydrogen peroxide (R02529, EC 1.4.3.4). Catalysed by monoamine oxidase: J159_03585.
* Phylloquinone <=> Phylloquinol. Phylloquinone + NADH + H+ <=> Phylloquinol + NAD+ (R03816, EC 1.6.5.2). Catalysed by NAD(P)H dehydrogenase (quinone): J159_00201, J159_02382; NAD(P)H dehydrogenase (quinone): J159_01059, J159_03865; NAD(P)H dehydrogenase (quinone): J159_00455.
* Glutaminyl-tRNA <=> L-Glutamyl-tRNA(Gln). Glutaminyl-tRNA + L-Glutamate + Orthophosphate + ADP <=> L-Glutamyl-tRNA(Gln) + L-Glutamine + ATP + H2O (R03905, EC 6.3.5.7). Catalysed by aspartyl-tRNA(Asn)/glutamyl-tRNA(Gln) amidotransferase subunit A: J159_00422.
* 3'-CMP <=> Cytidine. 3'-CMP + H2O <=> Cytidine + Orthophosphate (R02370, EC 3.1.3.6). Catalysed by 5'/3'-nucleotidase: J159_01867.
* 2-Hydroxyglutarate <=> 2-Hydroxyglutaryl-CoA. Acetyl-CoA + 2-Hydroxyglutarate <=> Acetate + 2-Hydroxyglutaryl-CoA (R04000, EC 2.8.3.12). Catalysed by glutaconate CoA-transferase, subunit A: J159_00483; glutaconate CoA-transferase, subunit B: J159_00484.
* 3-Hydroxyisovaleryl-CoA <=> 3-Methylcrotonyl-CoA. 3-Hydroxyisovaleryl-CoA <=> 3-Methylcrotonyl-CoA + H2O (R04137, EC 4.2.1.17). Catalysed by 3-hydroxyacyl-CoA dehydrogenase / enoyl-CoA hydratase / 3-hydroxybutyryl-CoA epimerase: J159_01458.
* Globoside <=> alpha-D-Galactosyl-(1->4)-beta-D-galactosyl-(1->4)-beta-D-glucosyl-(1<->1)-ceramide. alpha-D-Galactosyl-(1->4)-beta-D-galactosyl-(1->4)-beta-D-glucosyl-(1<->1)-ceramide + N-Acetyl-D-galactosamine <=> Globoside + H2O (R04184, EC 3.2.1.52). Catalysed by hexosaminidase: J159_03235.
* (2S,3S)-3-Hydroxy-2-methylbutanoyl-CoA <=> 2-Methylacetoacetyl-CoA. (2S,3S)-3-Hydroxy-2-methylbutanoyl-CoA + NAD+ <=> 2-Methylacetoacetyl-CoA + NADH + H+ (R04203, EC 1.1.1.35). Catalysed by 3-hydroxyacyl-CoA dehydrogenase / enoyl-CoA hydratase / 3-hydroxybutyryl-CoA epimerase: J159_01458.
* (2S,3S)-3-Hydroxy-2-methylbutanoyl-CoA <=> 2-Methylbut-2-enoyl-CoA. (2S,3S)-3-Hydroxy-2-methylbutanoyl-CoA <=> 2-Methylbut-2-enoyl-CoA + H2O (R04204, EC 4.2.1.17). Catalysed by 3-hydroxyacyl-CoA dehydrogenase / enoyl-CoA hydratase / 3-hydroxybutyryl-CoA epimerase: J159_01458.
* (1E)-4-Oxobut-1-ene-1,2,4-tricarboxylate <=> (1E,3E)-4-Hydroxybuta-1,3-diene-1,2,4-tricarboxylate (R07839, EC 5.3.2.8). Catalysed by 4-oxalomesaconate tautomerase: J159_04283.
* O-1-Alk-1-enyl-2-acyl-sn-glycero-3-phosphoethanolamine <=> 1-Alkenyl-2-acylglycerol. O-1-Alk-1-enyl-2-acyl-sn-glycero-3-phosphoethanolamine + H2O <=> 1-Alkenyl-2-acylglycerol + Ethanolamine phosphate (R07381, EC 3.1.4.3). Catalysed by phospholipase C: J159_01147, J159_03317.
* 4-Carboxy-4-hydroxy-2-oxoadipate <=> (1E)-4-Oxobut-1-ene-1,2,4-tricarboxylate. 4-Carboxy-4-hydroxy-2-oxoadipate <=> (1E)-4-Oxobut-1-ene-1,2,4-tricarboxylate + H2O (R04478, EC 4.2.1.83). Catalysed by 4-oxalmesaconate hydratase: J159_04284.
* N-Acetyl-D-galactosaminyl-(N-acetylneuraminyl)-D-galactosyl-D-glucosylceramide <=> GM3. N-Acetyl-D-galactosaminyl-(N-acetylneuraminyl)-D-galactosyl-D-glucosylceramide + H2O <=> GM3 + N-Acetyl-D-galactosamine (R04586, EC 3.2.1.52). Catalysed by hexosaminidase: J159_03235.
* Phenylpropanoate <=> cis-3-(Carboxy-ethyl)-3,5-cyclo-hexadiene-1,2-diol. Phenylpropanoate + Oxygen + NADH + H+ <=> cis-3-(Carboxy-ethyl)-3,5-cyclo-hexadiene-1,2-diol + NAD+ (R06782, EC 1.14.12.19). Catalysed by 3-phenylpropionate/trans-cinnamate dioxygenase ferredoxin component: J159_03100.
* 5-Hydroxyindoleacetaldehyde <=> 5-Hydroxyindoleacetate. 5-Hydroxyindoleacetaldehyde + NAD+ + H2O <=> 5-Hydroxyindoleacetate + H+ + NADH (R04903, EC 1.2.1.3). Catalysed by aldehyde dehydrogenase (NAD+): J159_01006, J159_04369.
* 5-Hydroxykynurenamine <=> 4,6-Dihydroxyquinoline. 5-Hydroxykynurenamine + H2O + Oxygen <=> 4,6-Dihydroxyquinoline + Ammonia + Hydrogen peroxide + H2O (R04908, EC 1.4.3.4). Catalysed by monoamine oxidase: J159_03585.
* Se-Methyl-L-selenocysteine <=> Methaneselenol. Se-Methyl-L-selenocysteine + H2O <=> Pyruvate + Ammonia + Methaneselenol (R09366, EC 4.4.1.1). Catalysed by cystathionine gamma-lyase: J159_03760.
* L-Selenocysteine <=> L-Selenocystathionine. O-Phosphorylhomoserine + L-Selenocysteine <=> L-Selenocystathionine + Orthophosphate (R04944, EC 2.5.1.48). Catalysed by cystathionine gamma-synthase: J159_03200.
* Selenohomocysteine <=> L-Selenomethionine. Selenohomocysteine + 5-Methyltetrahydropteroyltri-L-glutamate <=> L-Selenomethionine + Tetrahydropteroyltri-L-glutamate (R09365, EC 2.1.1.13, 2.1.1.14). Catalysed by 5-methyltetrahydrofolate--homocysteine methyltransferase: J159_01708, J159_01709; 5-methyltetrahydropteroyltriglutamate--homocysteine methyltransferase: J159_00452.
* L-Selenomethionine <=> Methaneselenol. L-Selenomethionine + H2O <=> Methaneselenol + Ammonia + 2-Oxobutanoate (R04770, EC 4.4.1.1). Catalysed by cystathionine gamma-lyase: J159_03760.
* L-Selenomethionine <=> Selenomethionyl-tRNA(Met). ATP + L-Selenomethionine + tRNA(Met) <=> AMP + Diphosphate + Selenomethionyl-tRNA(Met) (R04773, EC 6.1.1.10). Catalysed by methionyl-tRNA synthetase: J159_01528.
* L-Selenocysteine <=> L-Selenocystathionine. O-Succinyl-L-homoserine + L-Selenocysteine <=> L-Selenocystathionine + Succinate (R04946, EC 2.5.1.48). Catalysed by cystathionine gamma-synthase: J159_03200.
* GA2 <=> Lactosylceramide. GA2 + H2O <=> Lactosylceramide + N-Acetyl-D-galactosamine (R03492, EC 3.2.1.52). Catalysed by hexosaminidase: J159_03235.
* Guanosine 3'-phosphate <=> Guanosine. Guanosine 3'-phosphate + H2O <=> Guanosine + Orthophosphate (R02148, EC 3.1.3.6). Catalysed by 5'/3'-nucleotidase: J159_01867.
* trans-3-Chloroacrylic acid <=> trans-3-Chloroallyl aldehyde. trans-3-Chloroallyl aldehyde + H2O <=> trans-3-Chloroacrylic acid + 2 H+ (R05237, EC 1.2.1.3). Catalysed by aldehyde dehydrogenase (NAD+): J159_01006, J159_04369.
* trans-3-Chloroallyl aldehyde <=> trans-3-Chloro-2-propene-1-ol. trans-3-Chloro-2-propene-1-ol + NAD+ <=> trans-3-Chloroallyl aldehyde + NADH + H+ (R05233, EC 1.1.1.1). Catalysed by alcohol dehydrogenase: J159_02991; S-(hydroxymethyl)glutathione dehydrogenase / alcohol dehydrogenase: J159_00770, J159_00854.
* cis-3-Chloroacrylic acid <=> cis-3-Chloroallyl aldehyde. cis-3-Chloroallyl aldehyde + H2O <=> cis-3-Chloroacrylic acid + 2 H+ (R05238, EC 1.2.1.3). Catalysed by aldehyde dehydrogenase (NAD+): J159_01006, J159_04369.
* cis-3-Chloroallyl aldehyde <=> cis-3-Chloro-2-propene-1-ol. cis-3-Chloro-2-propene-1-ol + NAD+ <=> cis-3-Chloroallyl aldehyde + NADH + H+ (R05234, EC 1.1.1.1). Catalysed by alcohol dehydrogenase: J159_02991; S-(hydroxymethyl)glutathione dehydrogenase / alcohol dehydrogenase: J159_00770, J159_00854.
* Chloroacetic acid <=> Chloroacetaldehyde. Chloroacetaldehyde + NAD+ + H2O <=> Chloroacetic acid + NADH + H+ (R05286, EC 1.2.1.3). Catalysed by aldehyde dehydrogenase (NAD+): J159_01006, J159_04369.
* cis-2-Chloro-4-carboxymethylenebut-2-en-1,4-olide <=> 2-Chloromaleylacetate. cis-2-Chloro-4-carboxymethylenebut-2-en-1,4-olide + H2O <=> 2-Chloromaleylacetate (R05511, EC 3.1.1.45). Catalysed by carboxymethylenebutenolidase: J159_02901.
* L-Allothreonine <=> Glycine. L-Allothreonine <=> Glycine + Acetaldehyde (R06171, EC 4.1.2.48). Catalysed by threonine aldolase: J159_00597.
* 1-(1-Alkenyl)-sn-glycero-3-phosphoethanolamine <=> O-1-Alk-1-enyl-2-acyl-sn-glycero-3-phosphoethanolamine. O-1-Alk-1-enyl-2-acyl-sn-glycero-3-phosphoethanolamine + H2O <=> 1-(1-Alkenyl)-sn-glycero-3-phosphoethanolamine + Carboxylate (R07379, EC 3.1.1.4). Catalysed by phospholipase A1/A2: J159_01606.
* 4-Fluoromuconolactone <=> 2-Maleylacetate. 4-Fluoromuconolactone + H2O <=> 2-Maleylacetate + Hydrofluoric acid (R08121, EC 3.1.1.45). Catalysed by carboxymethylenebutenolidase: J159_02901.
* Linamarin <=> Acetone cyanohydrin. Linamarin + H2O <=> Acetone cyanohydrin + beta-D-Glucose (R10040, EC 3.2.1.21). Catalysed by beta-glucosidase: J159_01591, J159_01937, J159_03237, J159_04020, J159_04363.
* 2-Dehydro-3-deoxy-L-fuconate <=> 2,4-Diketo-3-deoxy-L-fuconate. 2-Dehydro-3-deoxy-L-fuconate + NAD+ <=> 2,4-Diketo-3-deoxy-L-fuconate + NADH + H+ (R10690, EC 1.1.1.434). Catalysed by 2-dehydro-3-deoxy-L-fuconate 4-dehydrogenase: J159_04317.
* (S)-2-Aminobutanoate <=> 2-Oxobutanoate. (S)-2-Aminobutanoate + 2-Oxoglutarate <=> 2-Oxobutanoate + L-Glutamate (R10991, EC 2.6.1.42). Catalysed by branched-chain amino acid aminotransferase: J159_01050.
* (S)-2-Aminobutanoate <=> gamma-L-Glutamyl-L-2-aminobutyrate. ATP + L-Glutamate + (S)-2-Aminobutanoate <=> ADP + Orthophosphate + gamma-L-Glutamyl-L-2-aminobutyrate (R10993, EC 6.3.2.2). Catalysed by glutamate---cysteine ligase: J159_00848.
* gamma-L-Glutamyl-L-2-aminobutyrate <=> Ophthalmate. ATP + gamma-L-Glutamyl-L-2-aminobutyrate + Glycine <=> ADP + Orthophosphate + Ophthalmate (R10994, EC 6.3.2.3). Catalysed by glutathione synthase: J159_03261.
* Oxamate <=> Oxalate. Oxamate + H2O <=> Oxalate + Ammonia (R11617, EC 3.5.1.126). Catalysed by oxamate amidohydrolase: J159_00421.
* H. pylori KDO2-lipid IVA <=> Stearoyl-KDO2-lipid IVA. Octadecanoyl-[acyl-carrier protein] + H. pylori KDO2-lipid IVA <=> Stearoyl-KDO2-lipid IVA + Acyl-carrier protein (R12193, EC 2.3.1.-). Catalysed by Kdo2-lipid IVA lauroyltransferase/acyltransferase: J159_03625, J159_03940.
* UDP-N-acetylmuramoyl-L-alanine <=> UDP-N-acetyl-alpha-D-muramoyl-L-alanyl-L-glutamate. ATP + UDP-N-acetylmuramoyl-L-alanine + L-Glutamate <=> ADP + Orthophosphate + UDP-N-acetyl-alpha-D-muramoyl-L-alanyl-L-glutamate (R12272, EC 6.3.2.53). Catalysed by UDP-N-acetylmuramoyl-L-alanine---L-glutamate ligase: J159_03068.
* UDP-N-acetyl-alpha-D-muramoyl-L-alanyl-L-glutamate <=> UDP-N-acetylmuramoyl-L-alanyl-D-glutamate. ATP + UDP-N-acetyl-alpha-D-muramoyl-L-alanyl-L-glutamate + H2O <=> AMP + Diphosphate + UDP-N-acetylmuramoyl-L-alanyl-D-glutamate (R12271, EC 5.1.1.23). Catalysed by UDP-N-acetyl-alpha-D-muramoyl-L-alanyl-L-glutamate epimerase: J159_03069.
* Daidzin <=> Daidzein. Daidzin + H2O <=> Daidzein + beta-D-Glucose (R13051, EC 3.2.1.21). Catalysed by beta-glucosidase: J159_01591, J159_01937, J159_03237, J159_04020, J159_04363.
* Acyl-[acyl-carrier protein] + Malonyl-[acyl-carrier protein] <=> 3-Oxoacyl-[acyl-carrier protein] + CO2 + Acyl-carrier protein (R02768, EC 2.3.1.179, 2.3.1.41). Catalysed by 3-oxoacyl-[acyl-carrier-protein] synthase I: J159_03782, J159_04213; 3-oxoacyl-[acyl-carrier-protein] synthase II: J159_01260.

[Other genes on the map]
* J159_02621: ubiquinol-cytochrome c reductase, iron-sulfur subunit [K00411; EC 7.1.1.8]
* J159_02620: Cytochrome b subunit of the bc complex [K00412]
* J159_02619: Cytochrome c1 [K00413]
* J159_02499: cyd operon protein YbgT [K00424; EC 7.1.1.7]
* J159_00294: Fatty-acid desaturase [K00507; EC 1.14.19.1]
* J159_01521: Delta-9 acyl-phospholipid desaturase [K00507; EC 1.14.19.1]
* J159_03812: ATP synthase F0 subcomplex A subunit [K02108]
* J159_03810: ATP synthase, F0 subunit b [K02109]
* J159_03811: ATP synthase, F0 subunit c [K02110]
* J159_03808: proton translocating ATP synthase, F1 alpha subunit [K02111; EC 7.1.2.2, 7.2.2.1]
* J159_03806: ATP synthase F1 subcomplex beta subunit [K02112; EC 7.1.2.2, 7.2.2.1]
* J159_03809: ATP synthase F1 subcomplex delta subunit [K02113]
* J159_03805: ATP synthase F1 subcomplex epsilon subunit [K02114]
* J159_03807: ATP synthase F1 subcomplex gamma subunit [K02115]
* J159_04035: Cytochrome oxidase assembly factor [K02258]
* J159_04037: cytochrome c oxidase, subunit I [K02274; EC 7.1.1.9]
* J159_04038: cytochrome c oxidase, subunit II [K02275; EC 7.1.1.9]
* J159_04034: Heme/copper-type cytochrome/quinol oxidase, subunit 3 [K02276; EC 7.1.1.9]
* J159_01399: cytochrome bo3 quinol oxidase subunit 3 [K02299]
* J159_01400: cytochrome bo3 quinol oxidase subunit 4 [K02300]
* J159_03947: Lipid A core - O-antigen ligase [K02847; EC 2.4.99.26]
* J159_00896: peptidoglycan synthetase FtsI [K03587; EC 3.4.16.4]
* J159_03209: monofunctional biosynthetic peptidoglycan transglycosylase [K03814; EC 2.4.99.28]
* J159_00482: vanillate demethylase subunit A [K03862; EC 1.14.13.82]
* J159_00481: vanillate demethylase subunit B [K03863]
* J159_03972: NADH dehydrogenase, FAD-containing subunit [K03885; EC 1.6.5.9]
* J159_03267: penicillin-binding protein 1B [K05365; EC 2.4.99.28, 3.4.16.4]
* J159_03545: penicillin-binding protein, 1A family [K05366; EC 2.4.99.28, 3.4.16.4]
* J159_01279: penicillin-binding protein 1C [K05367; EC 2.4.99.28]
* J159_00777: peptidoglycan glycosyltransferase [K05515; EC 3.4.16.4]
* J159_00782: penicillin-binding protein 6. Serine peptidase. MEROPS family S11 [K07258; EC 3.4.16.4]
* J159_01371: D-Ala-D-Ala carboxypeptidase. Metallo peptidase. MEROPS family M15B [K07260; EC 3.4.17.14]
* J159_01826: Cytochrome c2 [K08738]
* J159_04086: Fatty acid desaturase [K22769; EC 1.14.19.-]
* J159_04087: Flavodoxin reductases (ferredoxin-NADPH reductases) family 1 [K22770]

The pathway described above: Metabolic pathways - Xanthomonas citri pv. citri UI7
KEGG pathway xcu01100

[Modules complete in this genome]
* Valine/isoleucine biosynthesis, pyruvate => valine / 2-oxobutanoate => isoleucine (M00019)
* Shikimate pathway, phosphoenolpyruvate + erythrose-4P => chorismate (M00022)
* Tryptophan biosynthesis, chorismate => tryptophan (M00023)
* Phenylalanine biosynthesis, chorismate => phenylpyruvate => phenylalanine (M00024)
* Tyrosine biosynthesis, chorismate => HPP => tyrosine (M00025)
* Riboflavin biosynthesis, plants and bacteria, GTP => riboflavin/FMN/FAD (M00125)
* Tetrahydrofolate biosynthesis, GTP => THF (M00126)
* Histidine biosynthesis, PRPP => histidine (M00026)
* Ornithine biosynthesis, glutamate => ornithine (M00028)
* Methionine degradation (M00035)
* De novo purine biosynthesis, PRPP + glutamine => IMP (M00048)
* Adenine ribonucleotide biosynthesis, IMP => ADP,ATP (M00049)
* Guanine ribonucleotide biosynthesis, IMP => GDP,GTP (M00050)
* Pyrimidine ribonucleotide biosynthesis, UMP => UDP/UTP,CDP/CTP (M00052)
* Deoxyribonucleotide biosynthesis, ADP/GDP/CDP/UDP => dATP/dGTP/dCTP/dUTP (M00053)
* Methionine salvage pathway (M00034)
* Leucine degradation, leucine => acetoacetate + acetyl-CoA (M00036)
* beta-Oxidation, acyl-CoA synthesis (M00086)
* Glucuronate degradation, glucuronate => pyruvate + glyceraldehyde-3P (M00061)
* CMP-KDO biosynthesis, ribulose-5P => CMP-KDO (M00063)
* Cytochrome bd ubiquinol oxidase (M00153)
* Cysteine biosynthesis, homocysteine + serine => cysteine (M00338)
* Tyrosine degradation, tyrosine => homogentisate (M00044)
* Histidine degradation, histidine => N-formiminoglutamate => glutamate (M00045)
* NADH:quinone oxidoreductase, prokaryotes (M00144)
* Succinate dehydrogenase, prokaryotes (M00149)
* Citrate cycle, first carbon oxidation, oxaloacetate => 2-oxoglutarate (M00010)
* Citrate cycle, second carbon oxidation, 2-oxoglutarate => oxaloacetate (M00011)
* Glyoxylate cycle (M00012)
* Glycolysis, core module involving three-carbon compounds (M00002)
* Pentose phosphate pathway (Pentose phosphate cycle) (M00004)
* PRPP biosynthesis, ribose-5P => PRPP (M00005)
* Pentose phosphate pathway, oxidative phase, glucose-6P => ribulose-5P (M00006)
* Glycolysis (Embden-Meyerhof pathway), glucose => pyruvate (M00001)
* Glutathione biosynthesis, glutamate => glutathione (M00118)
* Pantothenate biosynthesis, valine/L-aspartate => pantothenate (M00119)
* Pentose phosphate pathway, non-oxidative phase, fructose-6P => ribose-5P (M00007)
* Entner-Doudoroff pathway, glucose-6P => glyceraldehyde-3P + pyruvate (M00008)
* Citrate cycle (TCA cycle, Krebs cycle) (M00009)
* Proline biosynthesis, glutamate => proline (M00015)
* Lysine biosynthesis, succinyl-DAP pathway, aspartate => lysine (M00016)
* Threonine biosynthesis, aspartate => homoserine => threonine (M00018)
* Coenzyme A biosynthesis, pantothenate => CoA (M00120)
* Heme biosynthesis, plants and bacteria, glutamate => heme (M00121)
* Cobalamin biosynthesis, cobyrinate a,c-diamide => cobalamin (M00122)
* Biotin biosynthesis, pimeloyl-ACP/CoA => biotin (M00123)
* Assimilatory sulfate reduction, sulfate => H2S (M00176)
* Cytochrome bc1 complex respiratory unit (M00151)
* Cytochrome c oxidase, prokaryotes (M00155)
* UDP-Glc biosynthesis, Glc => UDP-Glc (M00549)
* Galactonate degradation, De Ley-Doudoroff pathway, galactonate => glycerate-3P (M00552)
* Betaine biosynthesis, choline => betaine (M00555)
* Glycine cleavage system (M00621)
* Cytochrome o ubiquinol oxidase (M00417)
* Isoleucine biosynthesis, threonine => 2-oxobutanoate => isoleucine (M00570)
* F-type ATPase, prokaryotes and chloroplasts (M00157)
* Leucine biosynthesis, 2-oxoisovalerate => 2-oxoisocaproate (M00432)
* Fatty acid biosynthesis, initiation (M00082)
* Fatty acid biosynthesis, elongation (M00083)
* CAM (Crassulacean acid metabolism), dark (M00168)
* Pyruvate oxidation, pyruvate => acetyl-CoA (M00307)
* beta-Oxidation (M00087)
* Phosphatidylethanolamine (PE) biosynthesis, PA => PS => PE (M00093)
* Siroheme biosynthesis, glutamyl-tRNA => siroheme (M00846)
* dTDP-L-Rha biosynthesis, Glc-1P => dTDP-L-Rha (M00793)
* Arginine biosynthesis, glutamate => acetylcitrulline => arginine (M00845)
* Lipoic acid biosynthesis, plants and bacteria, octanoyl-ACP => dihydrolipoyl-E2/H (M00881)
* Molybdenum cofactor biosynthesis, GTP => molybdenum cofactor (M00880)
* Pyrimidine deoxyribonucleotide biosynthesis, UDP => dTTP (M00938)
* Hydroxyproline degradation, trans-4-hydroxy-L-proline => 2-oxoglutarate (M00948)
* Proline degradation, proline => glutamate (M00970)
* UDP-GlcNAc biosynthesis, prokaryotes, Fru-6P => UDP-GlcNAc (M00909)
* Adenine ribonucleotide degradation, AMP => Urate (M00958)
* UDP-MurNAc biosynthesis, Fru-6P => UDP-MurNAc (M00995)
* PreQ1 biosynthesis, GTP => 7-Aminomethyl-7-deazaguanine (M00988)
* UDP-GlcA/GalA biosynthesis, UDP-Glc => UDP-GlcA => UDP-GalA (M00999)
* UDP-MurNAc biosynthesis, anhMurNAc => UDP-MurNAc (M00996)
* UDP-Galf biosynthesis, UDP-Glc => UDP-Galf (M01004)
* Methylcitrate cycle (M00982)
* GDP-Man biosynthesis, Fru-6P => GDP-Man (M01000)

[Related pathways]
* Glycolysis / Gluconeogenesis; Citrate cycle (TCA cycle); Pentose phosphate pathway; Pentose and glucuronate interconversions; Fructose and mannose metabolism; Galactose metabolism; Ascorbate and aldarate metabolism; Fatty acid biosynthesis; Fatty acid degradation; Ubiquinone and other terpenoid-quinone biosynthesis; Oxidative phosphorylation; Arginine biosynthesis; Purine metabolism; Pyrimidine metabolism; Alanine, aspartate and glutamate metabolism; Glycine, serine and threonine metabolism; Monobactam biosynthesis; Cysteine and methionine metabolism; Valine, leucine and isoleucine degradation; Valine, leucine and isoleucine biosynthesis; Lysine biosynthesis; Lysine degradation; Penicillin and cephalosporin biosynthesis; Arginine and proline metabolism; Carbapenem biosynthesis; Histidine metabolism; Tyrosine metabolism; Phenylalanine metabolism; Chlorocyclohexane and chlorobenzene degradation; Benzoate degradation; Fluorobenzoate degradation; Tryptophan metabolism; Phenylalanine, tyrosine and tryptophan biosynthesis; Novobiocin biosynthesis; beta-Alanine metabolism; Taurine and hypotaurine metabolism; Selenocompound metabolism; Cyanoamino acid metabolism; D-Amino acid metabolism; Glutathione metabolism; Starch and sucrose metabolism; Other glycan degradation; Amino sugar and nucleotide sugar metabolism; Streptomycin biosynthesis; Polyketide sugar unit biosynthesis; Acarbose and validamycin biosynthesis; Lipopolysaccharide biosynthesis; Biosynthesis of various nucleotide sugars; Exopolysaccharide biosynthesis; Peptidoglycan biosynthesis; Teichoic acid biosynthesis; Glycerolipid metabolism; Inositol phosphate metabolism; Glycerophospholipid metabolism; Ether lipid metabolism; alpha-Linolenic acid metabolism; Sphingolipid metabolism; Pyruvate metabolism; Xylene degradation; Toluene degradation; Chloroalkane and chloroalkene degradation; Naphthalene degradation; Aminobenzoate degradation; Glyoxylate and dicarboxylate metabolism; Nitrotoluene degradation; Propanoate metabolism; Styrene degradation; Butanoate metabolism; C5-Branched dibasic acid metabolism; One carbon pool by folate; Methane metabolism; Carbon fixation by Calvin cycle; Other carbon fixation pathways; Thiamine metabolism; Riboflavin metabolism; Vitamin B6 metabolism; Nicotinate and nicotinamide metabolism; Pantothenate and CoA biosynthesis; Biotin metabolism; Lipoic acid metabolism; Folate biosynthesis; Atrazine degradation; Porphyrin metabolism; Terpenoid backbone biosynthesis; Pinene, camphor and geraniol degradation; Nitrogen metabolism; Sulfur metabolism; Caprolactam degradation; Degradation of flavonoids; Biosynthesis of various siderophores; Steroid degradation; Biosynthesis of various alkaloids; Biosynthesis of various plant secondary metabolites; Biosynthesis of unsaturated fatty acids; Biosynthesis of siderophore group nonribosomal peptides
